iJV803_M_album_BG8_GEM_R_full_version_updated (bgreen0202/Biol499): Propanoate metabolism
Organism: an organism or community that the file does not name
9 reactions and 5 genes.
The model file names no subsystems; reactions are grouped by the subsystem or pathway that their identifiers have in BiGG, VMH, KEGG or MetaCyc, so a group may be only a fragment of its pathway.

1. (S)-2-Methyl-3-oxopropanoyl-CoA:pyruvate carboxyltransferase (rxn00678_c), EC 2.1.3.1
   Pyruvate-c + D-methylmalonyl-CoA-c <-> Oxaloacetate-c + Propionyl-CoA-c  (cytosol)
   Genes: Malb_328

2. Malonyl-CoA:pyruvate carboxyltransferase (rxn00258_c), EC 2.1.3.1
   Pyruvate-c + Malonyl-CoA-c <-> Acetyl-CoA-c + Oxaloacetate-c  (cytosol)
   Genes: Malb_328

3. 3-Oxopropanoate:NADP+ oxidoreductase (decarboxylating, (rxn00532_c), EC 1.2.1.-, 1.2.1.18, 1.2.1.75
   CoA-c + NADP-c + 3-Oxopropanoate-c <-> H-e + Malonyl-CoA-c + NADPH-c  (cytosol)
   Genes: Malb_1963

4. 2-Hydroxybutyrate:NAD+ oxidoreductase (rxn00741_c), EC 1.1.1.27
   NAD-c + 2-Hydroxybutyrate-c <-> H-e + NADH-c + 2-Oxobutyrate-c  (cytosol)
   Genes: Malb_1451

5. Acetyl-CoA:formate C-acetyltransferase (rxn04794_c), EC 2.3.1.-, 2.3.1.54
   CoA-c + 2-Oxobutyrate-c -> Formate-e + Propionyl-CoA-c  (cytosol)

6. Propanoate:CoA ligase (AMP-forming) (rxn00986_c), EC 6.2.1.1, 6.2.1.17
   PPi-e + Propionyladenylate-c -> ATP-c + Propionate-c  (cytosol)
   Genes: Malb_537

7. Propanoate:CoA ligase (ADP-forming) (rxn00669_c), EC 6.2.1.13
   ATP-c + CoA-c + Propionate-c -> ADP-c + Phosphate-e + Propionyl-CoA-c  (cytosol)
   Genes: Malb_537

8. ATP:acetate phosphotransferase (rxn00985_c), EC 2.7.2.1, 2.7.2.15
   ATP-c + Propionate-c -> ADP-c + Propionyl-phosphate-c  (cytosol)
   Genes: Malb_4156

9. Propinol adenylate:CoA ligase (AMP-forming) (rxn00675_c), EC 6.2.1.1, 6.2.1.17
   CoA-c + Propionyladenylate-c -> H-e + AMP-c + Propionyl-CoA-c  (cytosol)
   Genes: Malb_537